P2_D12 (Mvgnu/glyclact): Amino Acid Metabolism
Organism: an organism or community that the file does not name
27 reactions and 4 genes.
The model file names no subsystems; reactions are grouped by the subsystem or pathway that their identifiers have in BiGG, VMH, KEGG or MetaCyc, so a group may be only a fragment of its pathway.

reaction | equation | compartment | EC | gene rule | PMID
ACLS_b: Acetolactate synthase | (S)-2-Acetolactate + Thiamine diphosphate <=> Hydroxy ethyl Thiamin diphosphate + Pyruvate | cytosol | 2.2.1.6 | JOLBCOOK_04242 | -
AMPEP1: Aminopeptidase | Gly asn L + H2O <=> L-Asparagine + Glycine | cytosol | - | JOLBCOOK_01344 | -
AMPEP10: Aminopeptidase | Gly asp L + H2O <=> L-Aspartate + Glycine | cytosol | - | JOLBCOOK_01344 | -
AMPEP13: Aminopeptidase | Ala L asp L + H2O <=> L-Alanine + L-Aspartate | cytosol | - | JOLBCOOK_01344 | -
AMPEP12: Aminopeptidase | Ala-Gln + H2O <=> L-Alanine + L-Glutamine | cytosol | - | JOLBCOOK_01344 | -
AMPEP14: Aminopeptidase | H2O + H+ + Met L ala L C8H16N2O3S <=> L-Alanine + L-Methionine | cytosol | - | JOLBCOOK_01344 | -
AMPEP2: Aminopeptidase | Ala-L-Thr-L + H2O <=> L-Alanine + L-Threonine | cytosol | - | JOLBCOOK_01344 | -
AMPEP4: Aminopeptidase | L-alanylglycine + H2O <=> L-Alanine + Glycine | cytosol | - | JOLBCOOK_01344 | -
AMPEP5: Aminopeptidase | Ala L glu L + H2O <=> L-Alanine + L-Glutamate | cytosol | - | JOLBCOOK_01344 | -
AMPEP6: Aminopeptidase | Ala-Leu + H2O <=> L-Alanine + L-Leucine | cytosol | - | JOLBCOOK_01344 | -
AMPEP7: Aminopeptidase | Ala-His + H2O <=> L-Alanine + L-Histidine | cytosol | - | JOLBCOOK_01344 | -
GLYLEUAP: Gly-Leu aminopeptidase | Gly-Leu + H2O <=> Glycine + L-Leucine + H+ | cytosol | - | JOLBCOOK_01344 | -
AMPEP3: Aminopeptidase | Gly-Gln + H2O <=> L-Glutamine + Glycine | cytosol | - | JOLBCOOK_01344 | -
AMPEP8: Aminopeptidase | Gly glu L + H2O <=> L-Glutamate + Glycine | cytosol | - | JOLBCOOK_01344 | -
AMPEP9: Aminopeptidase | Gly-Met + H2O <=> Glycine + L-Methionine | cytosol | - | JOLBCOOK_01344 | -
GLYCYSAP: Gly-Cys aminopeptidase | Gly-Cys + H2O <=> L-Cysteine + Glycine + H+ | cytosol | - | JOLBCOOK_01344 | -
GLYPHEAP: Gly-Phe aminopeptidase | Gly-Phe + H2O <=> Glycine + L-Phenylalanine + H+ | cytosol | - | JOLBCOOK_01344 | -
GLYTYRAP: Gly-Try aminopeptidase | Gly-Tyr + H2O <=> Glycine + L-Tyrosine + H+ | cytosol | - | JOLBCOOK_01344 | -
LASP2OA: L-Aspartate 2-oxoglutarate aminotransferase | L-Arogenate + Oxaloacetate <=> L-Aspartate + Prephenate + H+ | cytosol | - | - | -
AMPEP11: Aminopeptidase | Gly pro L C7H12N2O3 + H2O => Glycine + H+ + L-Proline | cytosol | - | JOLBCOOK_01344 | -
AMPEP15: Aminopeptidase | H2O + Proline-histidine-glutamine tripeptide => L-Glutamate + L-Histidine + L-Proline | cytosol | - | JOLBCOOK_01344 | -
AMPEP16: Aminopeptidase | H2O + Lysine-glutamine-glycine tripeptide => L-Glutamate + Glycine + L-Lysine | cytosol | - | JOLBCOOK_01344 | -
AMPEP17: Aminopeptidase | Glycine-glycine-glutamine tripeptide + H2O => L-Glutamine + 2 Glycine | cytosol | - | JOLBCOOK_01344 | -
AMPEP18: Aminopeptidase | H2O + Serine-glutamine-glycine tripeptide => L-Glutamate + Glycine + L-Serine | cytosol | - | JOLBCOOK_01344 | -
CYSGL: Cystathionine gamma-lyase | O-Acetyl-L-serine + L-Homocysteine => Acetate + L-Cystathionine + H+ | cytosol | - | JOLBCOOK_00384 | -
PSCVT_1: 3-phosphoshikimate 1-carboxyvinyltransferase | Phosphoenolpyruvate + Shikimate 5-phosphate <=> 5-O-(1-Carboxyvinyl)-3-phosphoshikimate + Phosphate | cytosol | - | - | -
PUTA3 | L-Glutamate 5-semialdehyde + H2O + NAD+ => L-Glutamate + 2 H+ + NADH | cytosol | 1.2.1.88, 1.5.1.12 | JOLBCOOK_00680 | -